One subsystem of Lactobacillus sanfranciscensis DSM 20451 (Tjmoutinho/Lactobacillus), a genome-scale metabolic model of Fructilactobacillus sanfranciscensis: 4 reactions and 3 genes.
The model file names no subsystems; reactions are grouped by the subsystem or pathway that their identifiers have in BiGG, VMH, KEGG or MetaCyc, so a group may be only a fragment of its pathway.

- Palmitoyl-CoA + Retinol <=> CoA + Retinol palmitate in the cytosol. Palmitoyl-CoA:retinol O-acyltransferase (EC 2.3.1.76), encoded by 1423800_._3_._peg_._241.
- Retinol + Acyl-CoA <=> CoA + H+ + Retinyl ester in the cytosol. Acyl-CoA:retinol O-acyltransferase (EC 2.3.1.76), encoded by 1423800_._3_._peg_._241.
- NAD + Retinol <=> NADH + H+ + Retinal in the cytosol. Retinol:NAD+ oxidoreductase (EC 1.1.1.1, 1.1.1.105), encoded by 1423800_._3_._peg_._366 or 1423800_._3_._peg_._392.
- Palmitoyl-CoA + 11-cis-Retinol <=> CoA + 11-cis-Retinyl palmitate in the cytosol. Palmitoyl-CoA:retinol O-acyltransferase (EC 2.3.1.76), encoded by 1423800_._3_._peg_._241.

Genes: 1423800_._3_._peg_._241, 1423800_._3_._peg_._366, 1423800_._3_._peg_._392

Subsystem: Retinol metabolism